One subsystem of BiGGr 562_19202, a genome-scale metabolic model of Escherichia coli (genome 562.19202): 8 reactions and 12 genes.
The model file names no subsystems; reactions are grouped by the subsystem or pathway that their identifiers have in BiGG, VMH, KEGG or MetaCyc, so a group may be only a fragment of its pathway.

reaction | equation | compartment | EC | gene rule | PMID
alanine racemase | L-alanine <-> D-alanine | cytosol | 5.1.1.1 | ABAFGPLL_02638 or ABAFGPLL_04209 | -
L-alanine transaminase | 2-oxoglutarate(2-) + L-alanine <-> L-glutamate(1-) + pyruvate | cytosol | 2.6.1.2 | ABAFGPLL_01451 or ABAFGPLL_01375 | -
aspartate transaminase | 2-oxoglutarate(2-) + L-aspartate(1-) <-> L-glutamate(1-) + oxaloacetate(2-) | cytosol | 2.6.1.1 | ABAFGPLL_02932 or ABAFGPLL_04208 | -
L-asparaginase | L-asparagine + H2O -> L-aspartate(1-) + ammonium | periplasm | 3.5.1.1, 3.5.1.38, 3.5.5.4 | ABAFGPLL_00807 | -
L-aspartase | L-aspartate(1-) -> fumarate(2-) + ammonium | cytosol | 4.3.1.1 | ABAFGPLL_04125 | -
L-asparaginase | L-asparagine + H2O -> L-aspartate(1-) + ammonium | cytosol | 3.5.1.1, 3.5.1.38, 3.5.5.4 | ABAFGPLL_01994 or ABAFGPLL_03034 | -
asparagine synthetase | L-aspartate(1-) + ATP(4-) + ammonium -> adenosine 5'-monophosphate(2-) + L-asparagine + hydron + diphosphate(3-) | cytosol | 6.3.1.1, 6.3.5.4 | ABAFGPLL_04536 or ABAFGPLL_03189 | -
asparagine synthase (glutamine-hydrolysing) | L-aspartate(1-) + ATP(4-) + L-glutamine + H2O -> adenosine 5'-monophosphate(2-) + L-asparagine + L-glutamate(1-) + hydron + diphosphate(3-) | cytosol | 6.3.5.4 | ABAFGPLL_03189 | -

Subsystem: Alanine and Aspartate Metabolism